Butanoate metabolism in Staphylococcus aureus M1275
Subsystem of AGORA2 Staphylococcus aureus M1275, a genome-scale metabolic model of Staphylococcus aureus M1275, version 2.01. It holds 5 reactions and 5 genes.

1. acetolactate decarboxylase (ACLDC), EC 4.1.1.5
   (S)-2-Acetolactate + H+ → (R)-Acetoin + CO2  (cytosol)
   Genes: WWI_RS16835 or WWI_RS14905

2. acetoin dehydrogenase complex (ACTNDH), EC 2.3.1.190
   (R)-Acetoin + CoA + NAD+ ⇌ Acetaldehyde + Acetyl-CoA + H+ + NADH  (cytosol)

3. R R butanediol dehydrogenase (BTDD_RR), EC 1.1.1.4
   R R 2 3 Butanediol + NAD+ ⇌ (R)-Acetoin + H+ + NADH  (cytosol)
   Genes: WWI_RS04465

4. acyl-CoA dehydrogenase (butanoyl-CoA) (ACOAD1), EC 1.3.8.1
   crotonoyl-CoA(4-) + H+ + NADH ⇌ Butanoyl-CoA + NAD+  (cytosol)
   Genes: WWI_RS15275 or WWI_RS04700

5. acyl-CoA dehydrogenase (hexanoyl-CoA) (ACOAD2), EC 1.3.8.1
   H+ + trans-Hex-2-enoyl-CoA + NADH ⇌ Hexanoyl-CoA (n-C6:0CoA) + NAD+  (cytosol)
   Genes: WWI_RS04700 or WWI_RS15275

Genes: WWI_RS16835, WWI_RS14905, WWI_RS15275, WWI_RS04700, WWI_RS04465